One subsystem of Salmonella enterica subsp. enterica serovar Typhimurium str. LT2 (cnapy-org/metabolic-pathway-maps), a genome-scale metabolic model of Salmonella enterica subsp. enterica serovar Typhimurium str. LT2: 11 reactions and 26 genes.

1. Fumarate reductase
   Fumarate + Menaquinol 8 -> Menaquinone 8 + Succinate  (cytosol)
   Genes: frdB and frdD and frdC and frdA

2. Succinyl-CoA synthetase (ADP-forming), EC 6.2.1.5
   ATP + Coenzyme A + Succinate <-> ADP + Phosphate + Succinyl-CoA  (cytosol)
   Genes: sucC and sucD

3. Fumarate reductase, EC 1.3.99.1
   2-Demethylmenaquinol 8 + Fumarate -> 2-Demethylmenaquinone 8 + Succinate  (cytosol)
   Genes: frdB and frdD and frdC and frdA

4. Fumarase, EC 4.2.1.2
   Fumarate + H2O <-> L-Malate  (cytosol)
   Genes: fumC or fumA or fumB or (STM0761 and STM0762)

5. Malate dehydrogenase, EC 1.1.1.299, 1.1.1.37
   L-Malate + Nicotinamide adenine dinucleotide <-> H+ + Nicotinamide adenine dinucleotide - reduced + Oxaloacetate  (cytosol)
   Genes: mdh

6. Citrate synthase, EC 2.3.3.1, 2.3.3.16, 2.3.3.3
   Acetyl-CoA + H2O + Oxaloacetate -> Citrate + Coenzyme A + H+  (cytosol)
   Genes: gltA

7. Aconitase (half-reaction A, Citrate hydro-lyase), EC 4.2.1.3
   Citrate <-> Cis-Aconitate + H2O  (cytosol)
   Genes: acnB or acnA

8. Aconitase (half-reaction B, Isocitrate hydro-lyase), EC 4.2.1.3
   Cis-Aconitate + H2O <-> Isocitrate  (cytosol)
   Genes: acnB or acnA

9. Isocitrate dehydrogenase (NADP), EC 1.1.1.42
   Isocitrate + Nicotinamide adenine dinucleotide phosphate <-> 2-Oxoglutarate + CO2 + Nicotinamide adenine dinucleotide phosphate - reduced  (cytosol)
   Genes: icdA

10. 2-Oxogluterate dehydrogenase, EC 1.2.1.52, 1.2.4.2, 1.8.1.4
   2-Oxoglutarate + Coenzyme A + Nicotinamide adenine dinucleotide -> CO2 + Nicotinamide adenine dinucleotide - reduced + Succinyl-CoA  (cytosol)
   Genes: sucA and lpdA and sucB

11. Citrate lyase, EC 4.1.3.6
   Citrate -> Acetate + Oxaloacetate  (cytosol)
   Genes: ((citE and citF and citD) or (citE2 and citD2 and citF2)) and citX

Subsystem: Citric Acid Cycle